Murein Recycling in an organism or community that the file does not name
Subsystem of SRR9222086.asm1 (Gibbons-Lab/2021_microbiome_course_data), a genome-scale metabolic model of an organism or community that the file does not name. It holds 32 reactions and 27 genes.
The model file names no subsystems; reactions are grouped by the subsystem or pathway that their identifiers have in BiGG, VMH, KEGG or MetaCyc, so a group may be only a fragment of its pathway.

1. L-alanyl-gamma-L-glutamate peptidase (LALGP), EC 3.4.13.18
   L-alanine-L-glutamate + H2O -> L-Alanine + L-Glutamate  (cytosol)
   Genes: k141_198_74 or k141_226_1
   Rhea 29335, 29336; MetaNetX MNXR101011

2. Murein D,D-endopeptidase (murein3px4p) (periplasm) (MDDEP2pp)
   H2O + Two disacharide linked murein units, tripeptide crosslinked tetrapeptide (A2pm->D-ala) (middle of chain) -> Two linked disacharide tetrapeptide and tripeptide murein units (uncrosslinked, middle of chain)  (periplasm)
   Genes: k141_47_119 or k141_4_59 or k141_6_34
   MetaNetX MNXR101435

3. Murein lytic transglycosylase (murein4p3p) (periplasm) (MLTGY2pp)
   Two linked disacharide tetrapeptide and tripeptide murein units (uncrosslinked, middle of chain) -> N-Acetyl-D-glucosamine(anhydrous)N-Acetylmuramyl-tripeptide + N-Acetyl-D-glucosamine(anhydrous)N-Acetylmuramyl-tetrapeptide  (periplasm)
   Genes: k141_188_4 or k141_190_14 or k141_237_22 or k141_67_4
   MetaNetX MNXR143246

4. N-Acetyl-D-glucosamine(anhydrous)N-Acetylmuramyl-tripeptide amidase (periplasm) (AGM3PApp)
   N-Acetyl-D-glucosamine(anhydrous)N-Acetylmuramyl-tripeptide + H2O -> L-alanine-D-glutamate-meso-2,6-diaminoheptanedioate + N-Acetyl-D-glucosamine(anhydrous)N-Acetylmuramic acid  (periplasm)
   Genes: k141_190_52
   MetaNetX MNXR95543

5. Tripeptide (LalaDgluMdap) transport via ABC system (periplasm) (3PEPTabcpp)
   L-alanine-D-glutamate-meso-2,6-diaminoheptanedioate [periplasm] + ATP [cytosol] + H2O [cytosol] -> L-alanine-D-glutamate-meso-2,6-diaminoheptanedioate [cytosol] + ADP [cytosol] + H+ [cytosol] + Phosphate [cytosol]
   Genes: k141_229_56 or k141_229_58 or (k141_229_56 and k141_229_58) or (k141_123_4 and k141_123_5 and k141_123_6) or (k141_123_2 and k141_123_4 and k141_123_5 and k141_123_6) or (k141_123_2 and k141_123_5 and k141_123_6 and k141_229_57) or (k141_123_4 and k141_123_5 and k141_123_6 and k141_229_58) or (k141_123_4 and k141_123_5 and k141_123_6 and k141_229_58 and k141_229_59)
   MetaNetX MNXR94970

6. UDP-N-acetylmuramate:L-alanyl-gamma-D-glutamyl-meso-diaminopimelate ligase (UM3PL)
   L-alanine-D-glutamate-meso-2,6-diaminoheptanedioate + ATP + UDP-N-acetylmuramate -> ADP + H+ + Phosphate + UDP-N-acetylmuramoyl-L-alanyl-D-gamma-glutamyl-meso-2,6-diaminopimelate  (cytosol)
   Genes: k141_198_87
   MetaNetX MNXR143440

7. GlcNAc-anhMurNAc transport in via proton symport (periplasm) (AGMt2pp)
   N-Acetyl-D-glucosamine(anhydrous)N-Acetylmuramic acid [periplasm] + H+ [periplasm] -> N-Acetyl-D-glucosamine(anhydrous)N-Acetylmuramic acid [cytosol] + H+ [cytosol]
   Genes: k141_235_60
   MetaNetX MNXR95555

8. N-Acetyl-D-glucosamine(anhydrous)N-Acetylmuramyl beta -1,4-N-acetylglucosaminidase (AGMH)
   N-Acetyl-D-glucosamine(anhydrous)N-Acetylmuramic acid + H2O -> N-Acetyl-D-glucosamine + 1,6-anhydrous-N-Acetylmuramate  (cytosol)
   Genes: k141_47_156
   MetaNetX MNXR95550

9. N-acetylglucosamine kinase (ACGAMK), EC 2.7.1.59
   N-Acetyl-D-glucosamine + ATP -> N-Acetyl-D-glucosamine 6-phosphate + ADP + H+  (cytosol)
   Rhea 17417, 17418; KEGG R01201; MetaNetX MNXR95249

10. 1,6-anhydrous-N-Acetylmuramate kinase (ANHMK)
   1,6-anhydrous-N-Acetylmuramate + ATP + H2O -> N-acetylmuramate 6-phosphate + ADP + H+  (cytosol)
   Genes: k141_123_21
   MetaNetX MNXR95840

11. GlcNAc-anhMurNAc tripeptide transport in via proton symport (periplasm) (AGM3Pt2pp)
   N-Acetyl-D-glucosamine(anhydrous)N-Acetylmuramyl-tripeptide [periplasm] + H+ [periplasm] -> N-Acetyl-D-glucosamine(anhydrous)N-Acetylmuramyl-tripeptide [cytosol] + H+ [cytosol]
   Genes: k141_235_60
   MetaNetX MNXR95545

12. N-Acetyl-D-glucosamine(anhydrous)N-Acetylmuramyl-tripeptide amidase (AGM3PA)
   N-Acetyl-D-glucosamine(anhydrous)N-Acetylmuramyl-tripeptide + H2O -> L-alanine-D-glutamate-meso-2,6-diaminoheptanedioate + N-Acetyl-D-glucosamine(anhydrous)N-Acetylmuramic acid  (cytosol)
   Genes: k141_190_52 or k141_229_44
   MetaNetX MNXR95543

13. N-Acetyl-D-glucosamine(anhydrous)N-Acetylmuramyl-tripeptide beta -1,4-N-acetylglucosaminidase (AGM3PH)
   N-Acetyl-D-glucosamine(anhydrous)N-Acetylmuramyl-tripeptide + H2O -> N-Acetyl-D-glucosamine + 1,6-anhydrous-N-Acetylmuramyl-tripeptide  (cytosol)
   Genes: k141_47_156
   MetaNetX MNXR95544

14. Anhydrous-N-Acetylmuramyl-tripeptide amidase (AM3PA)
   1,6-anhydrous-N-Acetylmuramyl-tripeptide + H2O -> L-alanine-D-glutamate-meso-2,6-diaminoheptanedioate + 1,6-anhydrous-N-Acetylmuramate  (cytosol)
   Genes: k141_190_52 or k141_229_44
   MetaNetX MNXR95792

15. N-Acetyl-D-glucosamine(anhydrous)N-Acetylmuramyl-tetrapeptide amidase (periplasm) (AGM4PApp)
   N-Acetyl-D-glucosamine(anhydrous)N-Acetylmuramyl-tetrapeptide + H2O -> L-alanine-D-glutamate-meso-2,6-diaminoheptanedioate-D-alanine + N-Acetyl-D-glucosamine(anhydrous)N-Acetylmuramic acid  (periplasm)
   Genes: k141_190_52
   MetaNetX MNXR95546

16. Tetrapeptide (LalaDgluMdapDala) transport via ABC system (periplasm) (4PEPTabcpp)
   L-alanine-D-glutamate-meso-2,6-diaminoheptanedioate-D-alanine [periplasm] + ATP [cytosol] + H2O [cytosol] -> L-alanine-D-glutamate-meso-2,6-diaminoheptanedioate-D-alanine [cytosol] + ADP [cytosol] + H+ [cytosol] + Phosphate [cytosol]
   Genes: k141_229_56 or k141_229_58 or (k141_229_56 and k141_229_58) or (k141_123_2 and k141_123_5 and k141_123_6 and k141_229_57) or (k141_123_4 and k141_123_5 and k141_123_6 and k141_229_59) or (k141_123_2 and k141_123_4 and k141_123_5 and k141_123_6 and k141_229_59) or (k141_123_4 and k141_123_5 and k141_123_6 and k141_229_58 and k141_229_59)
   MetaNetX MNXR95050

17. Tetrapeptide L,D-carboxypeptidase (4PCP)
   L-alanine-D-glutamate-meso-2,6-diaminoheptanedioate-D-alanine + H2O -> L-alanine-D-glutamate-meso-2,6-diaminoheptanedioate + D-Alanine  (cytosol)
   Genes: k141_72_9
   MetaNetX MNXR95049

18. UDP-N-acetylmuramate:L-alanyl-gamma-D-glutamyl-meso-diaminopimelate-D-alanine ligase (UM4PL)
   L-alanine-D-glutamate-meso-2,6-diaminoheptanedioate-D-alanine + ATP + UDP-N-acetylmuramate -> ADP + H+ + Phosphate + UDP-N-acetylmuramoyl-L-alanyl-D-gamma-glutamyl-meso-2,6-diaminopimelate-D-alanine  (cytosol)
   Genes: k141_198_87
   MetaNetX MNXR143441

19. UDP-N-acetylmuramoyl-L-alanyl-D-gamma-glutamyl-meso-2,6-diaminopimelate-D-alanine L,D-carboxypeptidase (UM4PCP)
   H2O + UDP-N-acetylmuramoyl-L-alanyl-D-gamma-glutamyl-meso-2,6-diaminopimelate-D-alanine -> D-Alanine + UDP-N-acetylmuramoyl-L-alanyl-D-gamma-glutamyl-meso-2,6-diaminopimelate  (cytosol)
   Genes: k141_72_9
   MetaNetX MNXR105116

20. GlcNAc-anhMurNAc tetrapeptide transport in via proton symport (periplasm) (AGM4Pt2pp)
   N-Acetyl-D-glucosamine(anhydrous)N-Acetylmuramyl-tetrapeptide [periplasm] + H+ [periplasm] -> N-Acetyl-D-glucosamine(anhydrous)N-Acetylmuramyl-tetrapeptide [cytosol] + H+ [cytosol]
   Genes: k141_235_60
   MetaNetX MNXR95549

21. N-Acetyl-D-glucosamine(anhydrous)N-Acetylmuramyl-tetrapeptide amidase (AGM4PA)
   N-Acetyl-D-glucosamine(anhydrous)N-Acetylmuramyl-tetrapeptide + H2O -> L-alanine-D-glutamate-meso-2,6-diaminoheptanedioate-D-alanine + N-Acetyl-D-glucosamine(anhydrous)N-Acetylmuramic acid  (cytosol)
   Genes: k141_190_52 or k141_229_44
   MetaNetX MNXR95546

22. N-Acetyl-D-glucosamine(anhydrous)N-Acetylmuramyl-tetrapeptide L,D-carboxypeptidase (AGM4PCP)
   N-Acetyl-D-glucosamine(anhydrous)N-Acetylmuramyl-tetrapeptide + H2O -> D-Alanine + N-Acetyl-D-glucosamine(anhydrous)N-Acetylmuramyl-tripeptide  (cytosol)
   Genes: k141_72_9
   MetaNetX MNXR95547

23. N-Acetyl-D-glucosamine(anhydrous)N-Acetylmuramyl-tetrapeptide beta -1,4-N-acetylglucosaminidase (AGM4PH)
   N-Acetyl-D-glucosamine(anhydrous)N-Acetylmuramyl-tetrapeptide + H2O -> N-Acetyl-D-glucosamine + 1,6-anhydrous-N-Acetylmuramyl-tetrapeptide  (cytosol)
   Genes: k141_47_156
   MetaNetX MNXR95548

24. Anhydrous-N-Acetylmuramyl-tetrapeptide amidase (AM4PA)
   1,6-anhydrous-N-Acetylmuramyl-tetrapeptide + H2O -> L-alanine-D-glutamate-meso-2,6-diaminoheptanedioate-D-alanine + 1,6-anhydrous-N-Acetylmuramate  (cytosol)
   Genes: k141_190_52 or k141_229_44
   MetaNetX MNXR95793

25. Anhydrous-N-Acetylmuramyl-tetrapeptide L,D-carboxypeptidase (AM4PCP)
   1,6-anhydrous-N-Acetylmuramyl-tetrapeptide + H2O -> D-Alanine + 1,6-anhydrous-N-Acetylmuramyl-tripeptide  (cytosol)
   Genes: k141_72_9
   MetaNetX MNXR95794

26. Murein D,D-endopeptidase (murein5px4p) (periplasm) (MDDEP3pp)
   H2O + Two disacharide linked murein units, pentapeptide crosslinked tetrapeptide (A2pm->D-ala) (middle of chain) -> Two linked disacharide pentapeptide and tetrapeptide murein units (uncrosslinked, middle of chain)  (periplasm)
   Genes: k141_47_119 or k141_4_59 or k141_6_34
   MetaNetX MNXR101436

27. Murein D,D-endopeptidase (murein4px4px4p) (periplasm) (MDDEP4pp)
   H2O + Three disacharide linked murein units (tetrapeptide crosslinked tetrapeptide (A2pm->D-ala) & tetrapeptide corsslinked tetrapeptide (A2pm->D-ala)) (middle of chain) -> Three disacharide linked murein units (tetrapeptide crosslinked tetrapeptide (A2pm->D-ala), one uncrosslinked tetrapaptide) (middle of chain)  (periplasm)
   Genes: k141_47_119 or k141_4_59 or k141_6_34
   MetaNetX MNXR143211

28. Murein lytic transglycosylase (murein4px4p4p) (periplasm) (MLTGY4pp)
   Three disacharide linked murein units (tetrapeptide crosslinked tetrapeptide (A2pm->D-ala), one uncrosslinked tetrapaptide) (middle of chain) -> N-Acetyl-D-glucosamine(anhydrous)N-Acetylmuramyl-tetrapeptide + Two disacharide linked murein units, tetrapeptide corsslinked tetrapeptide (A2pm->D-ala) (middle of chain)  (periplasm)
   Genes: k141_188_4 or k141_190_14 or k141_237_22 or k141_67_4
   MetaNetX MNXR143248

29. Murein D,D-endopeptidase (murein4px4p) (periplasm) (MDDEP1pp)
   H2O + Two disacharide linked murein units, tetrapeptide corsslinked tetrapeptide (A2pm->D-ala) (middle of chain) -> Two linked disacharide tetrapeptide murein units (uncrosslinked, middle of chain)  (periplasm)
   Genes: k141_47_119 or k141_4_59 or k141_6_34
   MetaNetX MNXR143210

30. Murein lytic transglycosylase (murein4p4p) (periplasm) (MLTGY1pp)
   Two linked disacharide tetrapeptide murein units (uncrosslinked, middle of chain) -> 2 N-Acetyl-D-glucosamine(anhydrous)N-Acetylmuramyl-tetrapeptide  (periplasm)
   Genes: k141_188_4 or k141_190_14 or k141_237_22 or k141_67_4
   MetaNetX MNXR143245

31. Murein L,D-endopeptidase (murein5px3p) (periplasm) (MLDEP2pp)
   H2O + Two disacharide linked murein units, pentapeptide corsslinked tripeptide (A2pm->A2pm) (middle of chain) -> Two linked disacharide pentapeptide and tripeptide murein units (uncrosslinked, middle of chain)  (periplasm)
   Genes: k141_235_30 or k141_40_76 or k141_68_14
   MetaNetX MNXR143243

32. Murein lytic transglycosylase (murein3p3p) (periplasm) (MLTGY3pp)
   Two linked disacharide tripeptide murein units (uncrosslinked, middle of chain) -> 2 N-Acetyl-D-glucosamine(anhydrous)N-Acetylmuramyl-tripeptide  (periplasm)
   Genes: k141_188_4 or k141_190_14 or k141_237_22 or k141_67_4
   MetaNetX MNXR143247